One subsystem of Path2Models BMID000000141883, a genome-scale metabolic model of Verminephrobacter eiseniae (strain EF01-2): 5 reactions and 17 genes.
The model assigns no subsystems; reactions are grouped by the KEGG pathway of their KEGG reaction, so a group may be only a fragment of its pathway. Arrows are two-way because the pipeline did not curate directions.

1. R03898, EC 4.2.1.35
   H2O + citraconate(2-) <=> D-erythro-3-methylmalate(2-)  (intracellular)
   Genes: leuD or leuC or VEIS_RS09335 or VEIS_RS09340 or leuC or leuD

2. (2R,3S)-3-methylmalate:NAD+ oxidoreductase, EC 1.1.1.85, 1.1.1.n5
   NADH(2-) + CO(2) + 2-oxobutanoate <=> D-erythro-3-methylmalate(2-) + NAD(+)  (intracellular)
   Genes: leuB or VEIS_RS06590

3. (R)-2-Methylmalate hydro-lyase, EC 4.2.1.35
   H2O + citraconate(2-) <=> D-citramalate(2-)  (intracellular)
   Genes: leuD or leuC or VEIS_RS09335 or VEIS_RS09340 or leuC or leuD

4. pyruvate:pyruvate acetaldehydetransferase (decarboxylating), EC 2.2.1.6, 4.1.3.18
   H(+) + 2 pyruvate <=> CO(2) + 2-acetyllactate  (intracellular)
   Genes: VEIS_RS01690 or VEIS_RS03855 or VEIS_RS03860 or VEIS_RS08500 or ilvN or VEIS_RS09450 or MetaCyc_GHY5_791_MONOMER or MetaCyc_GHY5_1759_MONOMER or MetaCyc_GHY5_1760_MONOMER

5. Itaconate:CoA ligase (ADP-forming), EC 6.2.1.5
   CoA + itaconate(2-) + ATP <=> itaconyl-CoA(5-) + ADP + phosphate  (intracellular)
   Genes: sucD or sucC

Genes: leuD, leuC, VEIS_RS09335, VEIS_RS09340, leuB, VEIS_RS06590, VEIS_RS01690, VEIS_RS03855, VEIS_RS03860, VEIS_RS08500, ilvN, VEIS_RS09450, MetaCyc_GHY5_791_MONOMER, MetaCyc_GHY5_1759_MONOMER, MetaCyc_GHY5_1760_MONOMER, sucD, sucC

Subsystem: C5-Branched dibasic acid metabolism